AGORA2 Streptococcus pneumoniae 2070531: Lysine metabolism
Organism: Streptococcus pneumoniae 2070531
8 reactions and 8 genes.

reaction | equation | compartment | EC | gene rule | PMID
4-hydroxy-tetrahydrodipicolinate synthase | L-Aspartate 4-semialdehyde + Pyruvate <-> 4-hydroxy-tetrahydrodipicolinate + H2O + H+ | cytosol | - | 914142.3.1558.peg or 914142.3.1920.peg | -
4-hydroxy-tetrahydrodipicolinate reductase | 4-hydroxy-tetrahydrodipicolinate + H+ + NADH <-> H2O + NAD+ + 2,3,4,5-Tetrahydrodipicolinate | cytosol | - | 914142.3.956.peg | -
L,L-diaminopimelate aminotransferase (irreversible) | L-glutamate + H2O + H+ + 2,3,4,5-Tetrahydrodipicolinate -> LL-2,6-Diaminoheptanedioate + 2-Oxoglutarate | cytosol | - | 914142.3.1964.peg | -
Acetyl-L,L-diaminopimelate aminotransferase | 2-Oxoglutarate + N6-Acetyl-LL-2,6-diaminoheptanedioate <-> N Acetyl L 2 amino 6 oxopimelate + L-glutamate | cytosol | 2.6.1.- | 914142.3.1963.peg | -
2,3,4,5-Tetrahydrodipicolinate conversion to L-2-Amino-6-oxopimelate (spontaneous) | H2O + H+ + 2,3,4,5-Tetrahydrodipicolinate -> L-2-Amino-6-oxopimelate | cytosol | - | - | -
N-acetyl-L,L-diaminopimelate deacetylase irreversible | H2O + N6-Acetyl-LL-2,6-diaminoheptanedioate -> LL-2,6-Diaminoheptanedioate + Acetate | cytosol | - | AMCSP14_RS12950 | -
diaminopimelate decarboxylase | meso-2,6-Diaminoheptanedioate + H+ -> CO2 + L-lysine | cytosol | 4.1.1.20 | AMCSP14_RS11700 | -
lysine decarboxylase | H+ + L-lysine -> 1,5-Diaminopentane + CO2 | cytosol | 4.1.1.18 | AMCSP14_RS07320 | -